Path2Models BMID000000141789: Polycyclic aromatic hydrocarbon degradation
Organism: Helicobacter pylori (strain HPAG1)
3 reactions and 9 genes.
The model assigns no subsystems; reactions are grouped by the KEGG pathway of their KEGG reaction, so a group may be only a fragment of its pathway. Arrows are two-way because the pipeline did not curate directions.

1. R05657 (MNXR59905_i), EC 2.1.1.-
   1-phenanthrol + CH3-R <-> L-argininium(1+) + 1-methoxyphenanthrene  (intracellular)
   Genes: HPAG1_0048 or HPAG1_0314 or HPAG1_0672 or HPAG1_0795 or HPAG1_1023 or HPAG1_1313 or HPAG1_1314 or HPAG1_1408 or HPAG1_1485
   KEGG R05657

2. R09180 (MNXR61052_i), EC 2.1.1.-
   CH3-R + 1-Hydroxy-6-methoxypyrene <-> 1,6-Dimethoxypyrene + L-argininium(1+)  (intracellular)
   Genes: HPAG1_0048 or HPAG1_0314 or HPAG1_0672 or HPAG1_0795 or HPAG1_1023 or HPAG1_1313 or HPAG1_1314 or HPAG1_1408 or HPAG1_1485
   KEGG R09180

3. R09177 (MNXR18659_i), EC 2.1.1.-
   H(+) + S-adenosyl-L-homocysteine + 1-Methoxypyrene <-> S-adenosyl-L-methionine + 1-Hydroxypyrene  (intracellular)
   Genes: HPAG1_0048 or HPAG1_0314 or HPAG1_0672 or HPAG1_0795 or HPAG1_1023 or HPAG1_1313 or HPAG1_1314 or HPAG1_1408 or HPAG1_1485
   KEGG R09177